One subsystem of AGORA2 Streptococcus mutans TCI 400, a genome-scale metabolic model of Streptococcus mutans TCI 400, version 2.01: 23 reactions and 30 genes.

reaction | equation | compartment | EC | gene rule | PMID
Carbamoyl-Phosphate Synthase (Glutamine-Hydrolysing) | 2 ATP + L-glutamine + H2O + Bicarbonate => 2 ADP + Carbamoyl phosphate + L-glutamate + 2 H+ + phosphate | cytosol | 6.3.5.5 | (K3Y_RS0103775 or I6L88_RS04960 [WP_002262008.1]) and K3Y_RS0103780 | -
aspartate carbamoyltransferase | L-aspartate + Carbamoyl phosphate => N-Carbamoyl-L-aspartate + H+ + phosphate | cytosol | 2.1.3.2 | (K3Y_RS0103770 or WP_002271922.1) or (K3Y_RS0101075 or ptcA [WP_002282737.1]) | -
Dihydroorotase | (S)-dihydroorotate + H2O <=> N-Carbamoyl-L-aspartate + H+ | cytosol | 3.5.2.3 | K3Y_RS0105365 or WP_002271375.1 | -
CTP Synthase (Glutamine) | ATP + L-glutamine + H2O + UTP => ADP + CTP + L-glutamate + 2 H+ + phosphate | cytosol | 6.3.4.2 | K3Y_RS0100420 or (K3Y_RS0101400 or WP_002271220.1) | -
dihydoorotic acid dehydrogenase (quinone8) | (S)-dihydroorotate + Ubiquinone-8 => Orotate + Ubiquinol-8 | cytosol | 1.3.5.2 | (K3Y_RS0105415 or K3Y_RS0102615) and (K3Y_RS0105420 or WP_002269128.1) | -
Orotidine-5-phosphate pyrophosphate phosphoribosyltransferase | Orotate + 5-Phospho-alpha-D-ribose 1-diphosphate => Orotidine 5-phosphate + Diphosphate | cytosol | 2.4.2.10 | (K3Y_RS0105405 or WP_002265562.1) or (purF [WP_002263130.1] or K3Y_RS0100180) | -
Orotidine-5-Phosphate Decarboxylase | H+ + Orotidine 5-phosphate => CO2 + UMP | cytosol | 4.1.1.23 | WP_002271045.1 or K3Y_RS0105410 | -
dihydroorotic acid (menaquinone-8) | (S)-dihydroorotate + Menaquinone 8 => Menaquinol 8 + Orotate | cytosol | 1.3.5.2 | (K3Y_RS0105420 or WP_002269128.1) and (K3Y_RS0102615 or K3Y_RS0105415) | -
Uridine Kinase (ATP:Uridine) | ATP + Uridine => ADP + H+ + UMP | cytosol | 2.7.1.213, 2.7.1.48 | K3Y_RS0106090 or WP_002273305.1 | -
cytidine kinase (dCTP:Cytidine) | Cytidine + dCTP => CMP + dCDP + H+ | cytosol | 2.7.1.48 | K3Y_RS0106090 | -
cytidine kinase (dUTP:Cytidine) | Cytidine + dUTP => CMP + dUDP + H+ | cytosol | 2.7.1.48 | K3Y_RS0106090 | -
cytidine kinase (dATP:Cytidine) | Cytidine + dATP => CMP + dADP + H+ | cytosol | 2.7.1.48 | K3Y_RS0106090 | -
cytidine kinase (dGTP:Cytidine) | Cytidine + dGTP => CMP + dGDP + H+ | cytosol | 2.7.1.48 | K3Y_RS0106090 | -
cytidine kinase (dTTP:Cytidine) | Cytidine + dTTP => CMP + dTDP + H+ | cytosol | 2.7.1.48 | K3Y_RS0106090 | -
uridine kinase (GTP:Uridine) | GTP + Uridine => GDP + H+ + UMP | cytosol | 2.7.1.48 | K3Y_RS0106090 or WP_002273305.1 | -
uridine kinase (ITP:Uridine) | ITP(3-) + Uridine => H+ + IDP(3-) + UMP | cytosol | 2.7.1.48 | K3Y_RS0106090 or WP_002273305.1 | -
uridine kinase (UTP:Uridine) | Uridine + UTP => H+ + UDP + UMP | cytosol | 2.7.1.48 | K3Y_RS0106090 | -
uridine kinase (dCTP:Uridine) | dCTP + Uridine => dCDP + H+ + UMP | cytosol | 2.7.1.48 | K3Y_RS0106090 | -
uridine kinase (dUTP:Uridine) | dUTP + Uridine => dUDP + H+ + UMP | cytosol | 2.7.1.48 | K3Y_RS0106090 | -
uridine kinase (dATP:Uridine) | dATP + Uridine => dADP + H+ + UMP | cytosol | 2.7.1.48 | K3Y_RS0106090 | -
uridine kinase (dGTP:Uridine) | dGTP + Uridine => dGDP + H+ + UMP | cytosol | 2.7.1.48 | K3Y_RS0106090 | -
uridine kinase (dTTP:Uridine) | dTTP + Uridine => dTDP + H+ + UMP | cytosol | 2.7.1.48 | K3Y_RS0106090 | -
yUMP synthetase | alpha-D-Ribose 5-phosphate + uracil <=> H2O + Pseudouridine 5-phosphate | cytosol | 4.2.1.70 | (K3Y_RS0105095 and K3Y_RS0100370) or (K3Y_RS0103750 and unknown genes and (K3Y_RS0107565 or WP_019322271.1) and K3Y_RS0102805) | -

Genes: K3Y_RS0103770, WP_002271922.1, K3Y_RS0101075, ptcA, K3Y_RS0103775, I6L88_RS04960, K3Y_RS0103780, K3Y_RS0100420, K3Y_RS0101400, WP_002271220.1, K3Y_RS0105415, K3Y_RS0102615, K3Y_RS0105420, WP_002269128.1, K3Y_RS0105365, WP_002271375.1, WP_002271045.1, K3Y_RS0105410, K3Y_RS0105405, WP_002265562.1, purF, K3Y_RS0100180, K3Y_RS0106090, WP_002273305.1, K3Y_RS0105095, K3Y_RS0100370, K3Y_RS0103750, K3Y_RS0107565, WP_019322271.1, K3Y_RS0102805

Subsystem: Pyrimidine synthesis